Biosynthesis of cofactors - Allobranchiibius sp. GilTou73 (part 2 of 2)
KEGG pathway alx01240
Organism: Allobranchiibius sp. GilTou73 (Prokaryotes > Bacteria > Actinomycetota > Allobranchiibius)
Projected from a reference pathway through KEGG orthologs, so not all of it need apply to this organism.

De novo pyrimidine biosynthesis, glutamine (+ PRPP) => UMP (module M00051, partly present)
Step 3: N-Carbamoyl-L-aspartate => (S)-Dihydroorotate. (S)-Dihydroorotate + H2O <=> N-Carbamoyl-L-aspartate (R01993, EC 3.5.2.3). Catalysed by dihydroorotase: LVQ62_13570.
Step 4: (S)-Dihydroorotate => Orotate. (S)-Dihydroorotate + Quinone <=> Orotate + Hydroquinone (R01868, EC 1.3.5.2). Catalysed by dihydroorotate dehydrogenase: LVQ62_08140.
Step 5: Orotate + 5-Phospho-alpha-D-ribose 1-diphosphate => Orotidine 5'-phosphate. Orotidine 5'-phosphate + Diphosphate <=> Orotate + 5-Phospho-alpha-D-ribose 1-diphosphate (R01870, EC 2.4.2.10). Catalysed by orotate phosphoribosyltransferase: pyrE (LVQ62_05740).
Step 6: Orotidine 5'-phosphate => UMP. Orotidine 5'-phosphate <=> UMP + CO2 (R00965, EC 4.1.1.23). Catalysed by orotidine-5'-phosphate decarboxylase: pyrF (LVQ62_13555).

Menaquinone biosynthesis, chorismate (+ polyprenyl-PP) => menaquinol (module M00116, partly present)
Step 1: Chorismate <=> Isochorismate. Reaction R01717. No gene is listed for this step.
Step 2: Isochorismate => 2-Succinyl-5-enolpyruvyl-6-hydroxy-3-cyclohexene-1-carboxylate. Isochorismate + 2-Oxoglutarate <=> 2-Succinyl-5-enolpyruvyl-6-hydroxy-3-cyclohexene-1-carboxylate + CO2 (R08165, EC 2.2.1.9). Catalysed by 2-succinyl-5-enolpyruvyl-6-hydroxy-3-cyclohexene-1-carboxylate synthase: menD (LVQ62_06535).
Step 3: 2-Succinyl-5-enolpyruvyl-6-hydroxy-3-cyclohexene-1-carboxylate => (1R,6R)-6-Hydroxy-2-succinylcyclohexa-2,4-diene-1-carboxylate. Reaction R08166. No gene is listed for this step.
Step 4: (1R,6R)-6-Hydroxy-2-succinylcyclohexa-2,4-diene-1-carboxylate => 2-Succinylbenzoate. 2-Succinylbenzoate + H2O <=> (1R,6R)-6-Hydroxy-2-succinylcyclohexa-2,4-diene-1-carboxylate (R04031, EC 4.2.1.113). Catalysed by o-succinylbenzoate synthase: LVQ62_00745, menC (LVQ62_11180).
Step 5: 2-Succinylbenzoate => 2-Succinylbenzoyl-CoA. Reaction R04030. No gene is listed for this step.
Step 6: 2-Succinylbenzoyl-CoA => 1,4-Dihydroxy-2-naphthoyl-CoA. 2-Succinylbenzoyl-CoA <=> 1,4-Dihydroxy-2-naphthoyl-CoA + H2O (R07263, EC 4.1.3.36). Catalysed by naphthoate synthase: LVQ62_00735.
Step 7: 1,4-Dihydroxy-2-naphthoyl-CoA => 1,4-Dihydroxy-2-naphthoate. Reaction R07262. No gene is listed for this step.
Step 8: 1,4-Dihydroxy-2-naphthoate + all-trans-Polyprenyl diphosphate => Demethylmenaquinol. all-trans-Polyprenyl diphosphate + 1,4-Dihydroxy-2-naphthoate <=> Demethylmenaquinol + Diphosphate + CO2 (R10757, EC 2.5.1.74). Catalysed by 1,4-dihydroxy-2-naphthoate polyprenyltransferase: LVQ62_00765.
Step 9: Demethylmenaquinol => Menaquinol. Demethylmenaquinol + S-Adenosyl-L-methionine <=> Menaquinol + S-Adenosyl-L-homocysteine (R09736, EC 2.1.1.163). Catalysed by demethylmenaquinone methyltransferase / 2-methoxy-6-polyprenyl-1,4-benzoquinol methylase: LVQ62_06560.

NAD biosynthesis, tryptophan => quinolinate => NAD (module M00912, partly present)
Step 1: L-Tryptophan => L-Formylkynurenine. L-Tryptophan + Oxygen <=> L-Formylkynurenine (R00678, EC 1.13.11.11). Catalysed by tryptophan 2,3-dioxygenase: LVQ62_16170.
Step 2: L-Formylkynurenine => L-Kynurenine. Reaction R01959. No gene is listed for this step.
Step 3: L-Kynurenine => 3-Hydroxy-L-kynurenine. Reaction R01960. No gene is listed for this step.
Step 4: 3-Hydroxy-L-kynurenine => 3-Hydroxyanthranilate. 3-Hydroxy-L-kynurenine + H2O <=> 3-Hydroxyanthranilate + L-Alanine (R02668, EC 3.7.1.3). Catalysed by kynureninase: kynU (LVQ62_01995).
Step 5: 3-Hydroxyanthranilate => 2-Amino-3-carboxymuconate semialdehyde. Reaction R02665. No gene is listed for this step.
Step 6: 2-Amino-3-carboxymuconate semialdehyde => Quinolinate. Quinolinate + H2O <=> 2-Amino-3-carboxymuconate semialdehyde (R04293). Non-enzymatic.
Step 7: Quinolinate => Nicotinate D-ribonucleotide. Reaction R03348 (nadC), as in step 3 of module M00115.
Step 8: Nicotinate D-ribonucleotide => Deamino-NAD+. Reaction R03005 (nadD), as in step 4 of module M00115.
Step 9: Deamino-NAD+ => NAD+. Reaction R00257 (LVQ62_05020), as in step 5 of module M00115.

Biotin biosynthesis, pimeloyl-ACP/CoA => biotin (module M00123, partly present)
Step 1: Pimeloyl-[acyl-carrier protein] => 8-Amino-7-oxononanoate. Pimeloyl-[acyl-carrier protein] + L-Alanine <=> 8-Amino-7-oxononanoate + Acyl-carrier protein + CO2 (R10124, EC 2.3.1.47). Catalysed by 8-amino-7-oxononanoate synthase: LVQ62_02775.
Step 2: New starting compound: Pimeloyl-CoA => 8-Amino-7-oxononanoate. Pimeloyl-CoA + L-Alanine <=> 8-Amino-7-oxononanoate + CoA + CO2 (R03210, EC 2.3.1.47). Catalysed by 8-amino-7-oxononanoate synthase: LVQ62_02775.
Step 3: 8-Amino-7-oxononanoate => 7,8-Diaminononanoate. S-Adenosyl-L-methionine + 8-Amino-7-oxononanoate <=> S-Adenosyl-4-methylthio-2-oxobutanoate + 7,8-Diaminononanoate (R03231, EC 2.6.1.62). Catalysed by adenosylmethionine---8-amino-7-oxononanoate aminotransferase: LVQ62_02770.
Step 4: 7,8-Diaminononanoate => Dethiobiotin. ATP + 7,8-Diaminononanoate + CO2 <=> ADP + Orthophosphate + Dethiobiotin (R03182, EC 6.3.3.3). Catalysed by dethiobiotin synthetase: bioD (LVQ62_02780).
Step 5: Dethiobiotin => Biotin. Reaction R01078. No gene is listed for this step.

Molybdenum cofactor biosynthesis, GTP => molybdenum cofactor (module M00880, partly present)
Step 1: GTP => (8S)-3',8-Cyclo-7,8-dihydroguanosine 5'-triphosphate. GTP + S-Adenosyl-L-methionine + Reduced acceptor <=> (8S)-3',8-Cyclo-7,8-dihydroguanosine 5'-triphosphate + 5'-Deoxyadenosine + L-Methionine + Acceptor (R09394, EC 4.1.99.22). Catalysed by GTP 3',8-cyclase: moaA (LVQ62_12170).
Step 2: (8S)-3',8-Cyclo-7,8-dihydroguanosine 5'-triphosphate => Precursor Z. (8S)-3',8-Cyclo-7,8-dihydroguanosine 5'-triphosphate + H2O <=> Precursor Z + Diphosphate (R11372, EC 4.6.1.17). Catalysed by cyclic pyranopterin monophosphate synthase: moaC (LVQ62_00260).
Step 3: Precursor Z => Molybdopterin. Precursor Z + 2 Thiocarboxy-[sulfur-carrier protein] <=> Molybdopterin + 2 Sulfur-carrier protein (R09395, EC 2.8.1.12). Catalysed by molybdopterin synthase catalytic subunit: LVQ62_16700.
Step 4: Molybdopterin => Adenylated molybdopterin. Reaction R09726. No gene is listed for this step.
Step 5: Adenylated molybdopterin => Molybdoenzyme molybdenum cofactor. Adenylated molybdopterin + Molybdate <=> Molybdoenzyme molybdenum cofactor + AMP + H2O (R09735, EC 2.10.1.1). Catalysed by molybdopterin molybdotransferase: LVQ62_00265.

C1-unit interconversion, prokaryotes (module M00140, partly present)
Step 1: Tetrahydrofolate => 5,10-Methylenetetrahydrofolate. 5,10-Methylenetetrahydrofolate + Glycine + H2O <=> Tetrahydrofolate + L-Serine (R00945, EC 2.1.2.1). Catalysed by glycine hydroxymethyltransferase: LVQ62_08600.
Step 2: 5,10-Methylenetetrahydrofolate <=> 5,10-Methenyltetrahydrofolate. 5,10-Methylenetetrahydrofolate + NADP+ <=> 5,10-Methenyltetrahydrofolate + NADPH (R01220, EC 1.5.1.5). Catalysed by methylenetetrahydrofolate dehydrogenase (NADP+) / methenyltetrahydrofolate cyclohydrolase: LVQ62_07835.
Step 3: 5,10-Methenyltetrahydrofolate <=> 10-Formyltetrahydrofolate. 5,10-Methenyltetrahydrofolate + H2O <=> 10-Formyltetrahydrofolate + H+ (R01655, EC 3.5.4.9). Catalysed by methylenetetrahydrofolate dehydrogenase (NADP+) / methenyltetrahydrofolate cyclohydrolase: LVQ62_07835.
Step 4: 10-Formyltetrahydrofolate => Tetrahydrofolate. Reaction R00943. No gene is listed for this step.

Further reactions
* Cobalt-sirohydrochlorin => Cobalt-factor III. Cobalt-sirohydrochlorin + S-Adenosyl-L-methionine <=> Cobalt-factor III + S-Adenosyl-L-homocysteine (R05808, EC 2.1.1.151). Catalysed by precorrin-2 C20-methyltransferase / precorrin-3B C17-methyltransferase: LVQ62_02020.
* Cobalt-precorrin 4 => Cobalt-precorrin 5A. Cobalt-precorrin 4 + S-Adenosyl-L-methionine <=> Cobalt-precorrin 5A + S-Adenosyl-L-homocysteine (R05810, EC 2.1.1.271). Catalysed by precorrin-4/cobalt-precorrin-4 C11-methyltransferase: LVQ62_02040.
* Cobalt-precorrin 6 => Cobalt-dihydro-precorrin 6. Cobalt-precorrin 6 + NADH + H+ <=> Cobalt-dihydro-precorrin 6 + NAD+ (R05812, EC 1.3.1.106). Catalysed by precorrin-6A/cobalt-precorrin-6A reductase: LVQ62_02085.
* Cobalt-dihydro-precorrin 6 => Cobalt-precorrin 7. Cobalt-dihydro-precorrin 6 + S-Adenosyl-L-methionine <=> Cobalt-precorrin 7 + S-Adenosyl-L-homocysteine + CO2 (R07774, EC 2.1.1.196). Catalysed by precorrin-6B C5,15-methyltransferase / cobalt-precorrin-6B C5,C15-methyltransferase: cbiT.
* Cobalt-precorrin 7 => Cobalt-precorrin 8. Cobalt-precorrin 7 + S-Adenosyl-L-methionine <=> Cobalt-precorrin 8 + S-Adenosyl-L-homocysteine (R07775, EC 2.1.1.289). Catalysed by precorrin-6B C5,15-methyltransferase / cobalt-precorrin-6B C5,C15-methyltransferase: cbiT.
* Cobalt-precorrin 8 <=> Cobyrinate (R05814, EC 5.4.99.60). Catalysed by precorrin-8X/cobalt-precorrin-8 methylmutase: LVQ62_02015.
* Cobyrinate => Cob(II)yrinate a,c diamide. Cobyrinate + 2 L-Glutamine + 2 ATP + 2 H2O <=> Cob(II)yrinate a,c diamide + 2 L-Glutamate + 2 ADP + 2 Orthophosphate (R05815, EC 6.3.5.11). Catalysed by cobyrinic acid a,c-diamide synthase: LVQ62_02060.
* Malonyl-[acp] methyl ester => 3-Ketoglutaryl-[acp] methyl ester. Malonyl-[acp] methyl ester + Malonyl-[acyl-carrier protein] <=> 3-Ketoglutaryl-[acp] methyl ester + CO2 + Acyl-carrier protein (R10115, EC 2.3.1.179). Catalysed by 3-oxoacyl-[acyl-carrier-protein] synthase II: fabF (LVQ62_14215).
* 3-Ketoglutaryl-[acp] methyl ester => 3-Hydroxyglutaryl-[acp] methyl ester. 3-Ketoglutaryl-[acp] methyl ester + NADPH + H+ <=> 3-Hydroxyglutaryl-[acp] methyl ester + NADP+ (R10116, EC 1.1.1.100). Catalysed by 3-oxoacyl-[acyl-carrier protein] reductase: LVQ62_04850, fabG (LVQ62_06835), LVQ62_06920, LVQ62_11485, fabG (LVQ62_12185), LVQ62_14495, LVQ62_16270.
* Glutaryl-[acp] methyl ester => 3-Ketopimeloyl-[acp] methyl ester. Glutaryl-[acp] methyl ester + Malonyl-[acyl-carrier protein] <=> 3-Ketopimeloyl-[acp] methyl ester + CO2 + Acyl-carrier protein (R10119, EC 2.3.1.179). Catalysed by 3-oxoacyl-[acyl-carrier-protein] synthase II: fabF.
* 3-Ketopimeloyl-[acp] methyl ester => 3-Hydroxypimeloyl-[acp] methyl ester. 3-Ketopimeloyl-[acp] methyl ester + NADPH + H+ <=> 3-Hydroxypimeloyl-[acp] methyl ester + NADP+ (R10120, EC 1.1.1.100). Catalysed by 3-oxoacyl-[acyl-carrier protein] reductase: LVQ62_04850, fabG, LVQ62_06920, LVQ62_11485, LVQ62_14495, LVQ62_16270.
* Thiamin monophosphate => Thiamin diphosphate. ATP + Thiamin monophosphate <=> ADP + Thiamin diphosphate (R00617, EC 2.7.4.16). Catalysed by thiamine-monophosphate kinase: thiL (LVQ62_15800).
* 2-Methoxy-6-all-trans-polyprenyl-1,4-benzoquinol => 5-Methoxy-2-methyl-3-(all-trans-polyprenyl)benzene-1,4-diol. S-Adenosyl-L-methionine + 2-Methoxy-6-all-trans-polyprenyl-1,4-benzoquinol <=> S-Adenosyl-L-homocysteine + 5-Methoxy-2-methyl-3-(all-trans-polyprenyl)benzene-1,4-diol (R09737, EC 2.1.1.201). Catalysed by demethylmenaquinone methyltransferase / 2-methoxy-6-polyprenyl-1,4-benzoquinol methylase: LVQ62_06560.
* D-Fructose 6-phosphate => D-Mannose 6-phosphate. D-Mannose 6-phosphate <=> D-Fructose 6-phosphate (R00772, EC 5.3.1.8). Catalysed by mannose-6-phosphate isomerase: manA (LVQ62_06245).
* D-Mannose 1-phosphate => GDP-mannose. GTP + D-Mannose 1-phosphate <=> Diphosphate + GDP-mannose (R00885, EC 2.7.7.13). Catalysed by mannose-1-phosphate guanylyltransferase: LVQ62_11725.
* 7,8-Dihydroneopterin => 6-(Hydroxymethyl)-7,8-dihydropterin. 7,8-Dihydroneopterin <=> Glycolaldehyde + 6-(Hydroxymethyl)-7,8-dihydropterin (R03504, EC 4.1.2.25). Catalysed by dihydroneopterin aldolase / 2-amino-4-hydroxy-6-hydroxymethyldihydropteridine diphosphokinase: folK (LVQ62_01105).
* 6-(Hydroxymethyl)-7,8-dihydropterin => Dihydropteroate. 6-(Hydroxymethyl)-7,8-dihydropterin + 4-Aminobenzoate <=> Dihydropteroate + H2O (R03066, EC 2.5.1.15). Catalysed by dihydropteroate synthase: folP (LVQ62_01110).
* 6-Hydroxymethyl-7,8-dihydropterin diphosphate => Dihydropteroate. 6-Hydroxymethyl-7,8-dihydropterin diphosphate + 4-Aminobenzoate <=> Diphosphate + Dihydropteroate (R03067, EC 2.5.1.15). Catalysed by dihydropteroate synthase: folP.
* Dihydropteroate => Dihydrofolate. ATP + Dihydropteroate + L-Glutamate <=> ADP + Orthophosphate + Dihydrofolate (R02237, EC 6.3.2.12, 6.3.2.17). Catalysed by dihydrofolate synthase / folylpolyglutamate synthase: LVQ62_09420.
* D-Glucose 1-phosphate => UDP-glucose. UTP + D-Glucose 1-phosphate <=> Diphosphate + UDP-glucose (R00289, EC 2.7.7.9). Catalysed by UTP--glucose-1-phosphate uridylyltransferase: galU (LVQ62_00270).
* UDP-glucose => UDP-glucuronate. UDP-glucose + H2O + 2 NAD+ <=> UDP-glucuronate + 2 NADH + 2 H+ (R00286, EC 1.1.1.22). Catalysed by UDPglucose 6-dehydrogenase: LVQ62_13000.
* 2-Oxo-3-hydroxy-4-phosphobutanoate <=> O-Phospho-4-hydroxy-L-threonine. O-Phospho-4-hydroxy-L-threonine + 2-Oxoglutarate <=> 2-Oxo-3-hydroxy-4-phosphobutanoate + L-Glutamate (R05085, EC 2.6.1.52). Catalysed by phosphoserine aminotransferase: serC (LVQ62_00470).
* Pyridoxine phosphate => Pyridoxal phosphate. Pyridoxine phosphate + Oxygen <=> Hydrogen peroxide + Pyridoxal phosphate (R00278, EC 1.4.3.5). Catalysed by pyridoxamine 5'-phosphate oxidase: pdxH (LVQ62_00465).
* Thiamin monophosphate => Thiamine. Thiamin monophosphate + H2O <=> Thiamine + Orthophosphate (R02135, EC 3.1.3.1). Catalysed by alkaline phosphatase: phoA (LVQ62_14020).
* (2S)-2-Phospholactate => (2S)-Lactyl-2-diphospho-5'-guanosine. (2S)-2-Phospholactate + GTP <=> (2S)-Lactyl-2-diphospho-5'-guanosine + Diphosphate (R09397, EC 2.7.7.68). Catalysed by 2-phospho-L-lactate/phosphoenolpyruvate guanylyltransferase: cofC (LVQ62_15835).
* (2S)-Lactyl-2-diphospho-5'-guanosine + 7,8-Didemethyl-8-hydroxy-5-deazariboflavin => Coenzyme F420-0. 7,8-Didemethyl-8-hydroxy-5-deazariboflavin + (2S)-Lactyl-2-diphospho-5'-guanosine <=> Coenzyme F420-0 + GMP (R09398, EC 2.7.8.28). Catalysed by LPPG:FO 2-phospho-L-lactate transferase: cofD (LVQ62_16225).
* 3-Aminopropanal => beta-Alanine. 3-Aminopropanal + NAD+ + H2O <=> beta-Alanine + NADH + H+ (R00904, EC 1.2.1.3). Catalysed by aldehyde dehydrogenase (NAD+): LVQ62_08265.
* 8-Amino-7-(carboxyamino)nonanoate => Dethiobiotin. 8-Amino-7-(carboxyamino)nonanoate + ATP <=> Dethiobiotin + ADP + Orthophosphate (R12934, EC 6.3.3.3). Catalysed by dethiobiotin synthetase: bioD.
* D-Ribose 5-phosphate + D-Glyceraldehyde 3-phosphate + L-Glutamine => Pyridoxal phosphate. D-Ribose 5-phosphate + D-Glyceraldehyde 3-phosphate + L-Glutamine <=> Pyridoxal phosphate + L-Glutamate + 3 H2O + Orthophosphate (R10089, EC 4.3.3.6). Catalysed by pyridoxal 5'-phosphate synthase pdxS subunit: pdxS (LVQ62_11720); pyridoxal 5'-phosphate synthase pdxT subunit: pdxT (LVQ62_13195).
* 7,8-Dihydroneopterin 3'-triphosphate => 7,8-Dihydroneopterin. 7,8-Dihydroneopterin 3'-triphosphate + 3 H2O <=> 7,8-Dihydroneopterin + 3 Orthophosphate (R04620, EC 3.1.3.1). Catalysed by alkaline phosphatase: phoA.
* Chorismate => 4-Amino-4-deoxychorismate. Chorismate + L-Glutamine <=> 4-Amino-4-deoxychorismate + L-Glutamate (R01716, EC 2.6.1.85). Catalysed by para-aminobenzoate synthetase component II: LVQ62_03805; para-aminobenzoate synthetase component I: LVQ62_11230.
* Phylloquinone => Phylloquinol. Phylloquinone + NADH + H+ <=> Phylloquinol + NAD+ (R03816, EC 1.6.5.2). Catalysed by NAD(P)H dehydrogenase (quinone): LVQ62_01625, LVQ62_02670.
* Heme => Heme O. Heme + H2O + trans,trans-Farnesyl diphosphate <=> Heme O + Diphosphate (R07411, EC 2.5.1.141). Catalysed by heme o synthase: LVQ62_12035.
* Heme O => Heme A. Heme O + H2O + 2 Acceptor <=> Heme A + 2 Reduced acceptor (R07412, EC 1.17.99.9). Catalysed by heme a synthase: LVQ62_12040.
* GTP => 7,8-Dihydroneopterin 3'-triphosphate. GTP + H2O <=> 7,8-Dihydroneopterin 3'-triphosphate + Formate (R00424, EC 3.5.4.16). Catalysed by GTP cyclohydrolase IA: folE (LVQ62_01115).
* Menaquinone => Menaquinol. Menaquinone + H+ + NADH <=> Menaquinol + NAD+ (R02964, EC 1.6.5.2). Catalysed by NAD(P)H dehydrogenase (quinone): LVQ62_01625, LVQ62_02670.
* NAD+ => NADP+. ATP + NAD+ <=> ADP + NADP+ (R00104, EC 2.7.1.23). Catalysed by NAD+ kinase: LVQ62_13745.
* Tetrahydrofolate <=> THF-L-glutamate. ATP + Tetrahydrofolate + L-Glutamate <=> ADP + Orthophosphate + THF-L-glutamate (R00942, EC 6.3.2.17). Catalysed by dihydrofolate synthase / folylpolyglutamate synthase: LVQ62_09420.
* Enzyme N6-(dihydrolipoyl)lysine <=> Enzyme N6-(lipoyl)lysine. Enzyme N6-(dihydrolipoyl)lysine + NAD+ <=> Enzyme N6-(lipoyl)lysine + NADH + H+ (R07618, EC 1.8.1.4). Catalysed by dihydrolipoyl dehydrogenase: lpdA (LVQ62_10355), lpdA (LVQ62_13935).
* Pyridoxal <=> Pyridoxal phosphate. ATP + Pyridoxal <=> ADP + Pyridoxal phosphate (R00174, EC 2.7.1.35). Catalysed by pyridoxine kinase: pdxY (LVQ62_03085).
* L-Methionine => S-Adenosyl-L-methionine. Orthophosphate + Diphosphate + S-Adenosyl-L-methionine <=> ATP + L-Methionine + H2O (R00177, EC 2.5.1.6). Catalysed by S-adenosylmethionine synthetase: metK (LVQ62_13530).
* Nicotinamide => Nicotinate. Nicotinamide + H2O <=> Nicotinate + Ammonia (R01268, EC 3.5.1.19). Catalysed by nicotinamidase/pyrazinamidase: LVQ62_15920.
* Nicotinate => Nicotinate D-ribonucleotide. Nicotinate D-ribonucleotide + Diphosphate + ADP + Orthophosphate <=> Nicotinate + 5-Phospho-alpha-D-ribose 1-diphosphate + ATP + H2O + H+ (R01724, EC 6.3.4.21). Catalysed by nicotinate phosphoribosyltransferase: LVQ62_15915.
* Cob(I)alamin => Cobamide coenzyme. ATP + Cob(I)alamin <=> Triphosphate + Cobamide coenzyme (R01492, EC 2.5.1.17). Catalysed by cob(I)alamin adenosyltransferase: LVQ62_08690.
* Pyridoxine <=> Pyridoxine phosphate. ATP + Pyridoxine <=> ADP + Pyridoxine phosphate (R01909, EC 2.7.1.35). Catalysed by pyridoxine kinase: pdxY.
* 3-(4-Hydroxyphenyl)pyruvate => Homogentisate. 3-(4-Hydroxyphenyl)pyruvate + Oxygen <=> Homogentisate + CO2 (R02521, EC 1.13.11.27). Catalysed by 4-hydroxyphenylpyruvate dioxygenase: hppD (LVQ62_03155).
* L-Cysteine => [Enzyme]-S-sulfanylcysteine. [Enzyme]-cysteine + L-Cysteine <=> [Enzyme]-S-sulfanylcysteine + L-Alanine (R07460, EC 2.8.1.7). Catalysed by cysteine desulfurase: LVQ62_08920.
* THF-polyglutamate <=> THF-polyglutamate. ATP + THF-polyglutamate(n) + L-Glutamate <=> ADP + Orthophosphate + THF-polyglutamate(n+1) (R04241, EC 6.3.2.17). Catalysed by dihydrofolate synthase / folylpolyglutamate synthase: LVQ62_09420.

Modules complete in this genome
* Adenine ribonucleotide biosynthesis, IMP => ADP,ATP (M00049)
* Pyrimidine ribonucleotide biosynthesis, UMP => UDP/UTP,CDP/CTP (M00052)
* NAD biosynthesis, aspartate => quinolinate => NAD (M00115)
* Pantothenate biosynthesis, valine/L-aspartate => pantothenate (M00119)
* Coenzyme A biosynthesis, pantothenate => CoA (M00120)
* Cobalamin biosynthesis, cobyrinate a,c-diamide => cobalamin (M00122)
* Siroheme biosynthesis, glutamyl-tRNA => siroheme (M00846)
* Lipoic acid biosynthesis, plants and bacteria, octanoyl-ACP => dihydrolipoyl-E2/H (M00881)
* Heme biosynthesis, bacteria, glutamyl-tRNA => coproporphyrin III => heme (M00926)
* Pyridoxal phosphate biosynthesis, R5P + glyceraldehyde-3P + glutamine => pyridoxal-P (M00916)
